One subsystem of YL45 (AGStecher/OMM12-Resource), a genome-scale metabolic model of Turicimonas muris: 3 reactions and 6 genes.

1. ATP phosphohydrolase (protein-secreting), EC 7.1.2.2, 3.6.3.14
   H2O + ATP → Phosphate + H+ + ADP  (cytosol)
   Genes: (QQQ95688_1 and QQQ95690_1) or QQQ95675_1 or QQQ97765_1 or QQQ97980_1

2. Maltose-ABC transport, EC 3.6.3.18, 3.6.3.19, 3.A.1.1.-
   H2O [cytosol] + ATP [cytosol] + Maltose [extracellular space] → Phosphate [cytosol] + H+ [cytosol] + ADP [cytosol] + Maltose [cytosol]
   Genes: QQQ95675_1 or QQQ95844_1

3. ATP phosphohydrolase (disaccharide-importing), EC 3.6.3.18, 7.5.2.2
   H2O [cytosol] + ATP [cytosol] + Amylotriose [extracellular space] → Phosphate [cytosol] + H+ [cytosol] + ADP [cytosol] + Amylotriose [cytosol]
   Genes: QQQ95675_1

Genes: QQQ95688_1, QQQ95690_1, QQQ95675_1, QQQ97765_1, QQQ97980_1, QQQ95844_1

Subsystem: EXC-STARCH-N27